One subsystem of AGORA2 Mycobacterium abscessus M156, a genome-scale metabolic model of Mycobacterium abscessus M156, version 2.01: 6 reactions and 11 genes.
Reactions are grouped by the subsystem they have in other AGORA2 strains.

1. N-acetylglutamate synthase, EC 2.3.1.1
   Acetyl-CoA + L-glutamate => N-acetyl-L-glutamate(2-) + Coenzyme A + proton  (cytoplasm)
   Genes: 1185414.3.3390_19_1.peg or 1185414.3.3390_19_1.peg or 1185414.3.3724_1.peg

2. Acetylornithine deacetylase, reversible, EC 3.5.1.14, 3.5.1.16
   N(2)-acetyl-L-ornithine + Water <=> Acetate + Ornithine  (cytoplasm)
   Genes: 1185414.3.1414_8.peg or 1185414.3.1415_8.peg or 1185414.3.3388_8.peg or 1185414.3.3522_14.peg or 1185414.3.656_8.peg or 1185414.3.779_14.peg

3. ornithine carbamoyltransferase, EC 2.1.3.3
   Carbamoyl phosphate + Ornithine <=> L-citrulline + proton + hydrogenphosphate  (cytoplasm)
   Genes: 1185414.3.3387_21.peg

4. Ornithine Decarboxylase, EC 4.1.1.17
   proton + Ornithine => Carbon dioxide + Putrescine  (cytoplasm)
   Genes: Y1S_RS0110705

5. N-acetyl-g-glutamyl-phosphate reductase, EC 1.2.1.38
   2-acetamido-5-oxopentanoate + Nicotinamide adenine dinucleotide phosphate + hydrogenphosphate <=> N-acetyl-L-gamma-glutamyl phosphate(3-) + proton + Nicotinamide adenine dinucleotide phosphate - reduced  (cytoplasm)
   Genes: 1185414.3.3389_5.peg

6. L-Glutamate 5-Semialdehyde Dehydratase (Spontaneous)
   L-Glutamate 5-semialdehyde => 1-Pyrroline-5-carboxylate + Water + proton  (cytoplasm)

Subsystem: Urea cycle